The Consensus Genome-Scale Metabolic Model of Yeast (hongzhonglu/digital_cell_course): Fatty acid ester pathway
Organism: Saccharomyces cerevisiae S288C
15 reactions and 19 genes.

1. pyruvate decarboxylase (aldedyde-forming), EC 4.1.1.1
   2-oxobutanoate + H+ => carbon dioxide + propanal  (cytoplasm)
   Genes: PDC6 or PDC1 or PDC5
   KEGG R00636
   Note: added for FA ester pathways (PR #190)

2. aldehyde dehydrogenase (1-propanol, NAD), EC 1.1.1.-, 1.1.1.1, 1.1.1.284
   H+ + NADH + propanal => NAD + propanol  (cytoplasm)
   Genes: ADH5 or SFA1 or ADH1
   KEGG R00754
   Note: added for FA ester pathways (PR #190)

3. aldehyde dehydrogenase (1-propanol, NADP), EC 1.1.1.-, 1.1.1.2
   H+ + NADPH + propanal => NADP(+) + propanol  (cytoplasm)
   Genes: ADH7 or YPR1 or ADH6
   Note: added for FA ester pathways (PR #190)

4. aldehyde dehydrogenase, EC 1.2.1.5
   H2O + NAD + propanal <=> H+ + NADH + propionate  (cytoplasm)
   Genes: ALD2 or ALD3 or ALD4
   Note: added for FA ester pathways (PR #190)

5. aldehyde dehydrogenase (1-propanol, NAD), EC 1.1.1.1
   H+ + NADH + propanal => NAD + propanol  (mitochondrion)
   Genes: ADH4 or ADH3
   Note: added for FA ester pathways (PR #190)

6. aldehyde dehydrogenase (methionol, NAD), EC 1.1.1.-, 1.1.1.1, 1.1.1.284
   H+ + NADH + methional => NAD + methionol  (cytoplasm)
   Genes: ADH5 or SFA1 or ADH1
   KEGG R00754
   Note: added for FA ester pathways (PR #190)

7. aldehyde dehydrogenase (methionol, NAD), EC 1.1.1.1
   H+ + NADH + methional => NAD + methionol  (mitochondrion)
   Genes: ADH4 or ADH3
   Note: added for FA ester pathways (PR #190)

8. aldehyde dehydrogenase (methionol, NADP), EC 1.1.1.-, 1.1.1.2
   H+ + NADPH + methional => NADP(+) + methionol  (cytoplasm)
   Genes: ADH7 or YPR1 or ADH6
   Note: added for FA ester pathways (PR #190)

9. pyruvate decarboxylase (hydroxy-phenyl), EC 4.1.1.1
   3-(4-hydroxyphenyl)pyruvate + H+ => carbon dioxide + (4-hydroxyphenyl)acetaldehyde  (cytoplasm)
   Genes: PDC6 or PDC1 or PDC5
   Note: added for FA ester pathways (PR #190)

10. aldehyde dehydrogenase (tyrosol, NAD), EC 1.1.1.-, 1.1.1.1, 1.1.1.284
   H+ + NADH + (4-hydroxyphenyl)acetaldehyde => NAD + tyrosol  (cytoplasm)
   Genes: ADH5 or SFA1 or ADH1
   Note: added for FA ester pathways (PR #190)

11. aldehyde dehydrogenase (tyrosol, NADP), EC 1.1.1.-, 1.1.1.2
   H+ + NADPH + (4-hydroxyphenyl)acetaldehyde => NADP(+) + tyrosol  (cytoplasm)
   Genes: ADH7 or YPR1 or ADH6
   Note: added for FA ester pathways (PR #190)

12. aldehyde dehydrogenase (tyrosol, NAD), EC 1.1.1.1
   H+ + NADH + (4-hydroxyphenyl)acetaldehyde => NAD + tyrosol  (mitochondrion)
   Genes: ADH4 or ADH3
   Note: added for FA ester pathways (PR #190)

13. short-chain-fatty-acid-CoA ligase (propionate), EC 6.2.1.3
   ATP + coenzyme A + propionate <=> AMP + diphosphate + propionyl-CoA  (peroxisome)
   Genes: FAA1 or FAA2 or FAA3 or FAA4
   Note: added for FA ester pathways (PR #190)

14. isobutyraldehyde dehydrogenase, c, EC 1.2.1.3
   H2O + isobutyraldehyde + NAD <=> 2 H+ + NADH + isobutyrate  (cytoplasm)
   Genes: ALD4 or ALD6
   KEGG R00538
   Note: Volatile esters and polyphosphate curation (PR #337)

15. 2-methylbutanal dehydrogenase, c, EC 1.2.1.3
   2-methylbutanal + H2O + NAD <=> 2 H+ + NADH + 2-methylbutyrate  (cytoplasm)
   Genes: ALD4 or ALD6
   KEGG R00538
   Note: Volatile esters and polyphosphate curation (PR #337)

Genes: PDC6, PDC1, PDC5, ADH5, SFA1, ADH1, ADH4, ADH3, ADH7, YPR1, ADH6, ALD2, ALD3, ALD4, FAA1, FAA2, FAA3, FAA4, ALD6